AGORA 1.03 Staphylococcus cohnii hu-01: Glycerophospholipid metabolism (part 1 of 2)
Organism: Staphylococcus cohnii hu-01
191 reactions and 39 genes.

1. 14-methyl-hexa-decanoyl-ACP[acyl-carrier-protein] transferase
   14-methyl-hexa-decanoyl-ACP + CoA <=> acyl carrier protein + fa12coa,Anteiso-C17:0 CoA Anteisoheptadecanoyl-CoA  (cytosol)
   Genes: g.213837.CDS.22 or g.213837.CDS.165 or g.213837.CDS.4771

2. 2-methylbutanoyl-CoA[acyl-carrier-protein] transferase
   2-methylbutanoyl-CoA(4-) + acyl carrier protein <=> 2-methylbutanoyl-ACP,2-methylbutyryl-ACP + CoA  (cytosol)
   Genes: g.213837.CDS.4771 or g.213837.CDS.165 or g.213837.CDS.22

3. 12-methyl-tetra-decanoyl-ACP[acyl-carrier-protein] transferase
   12-methyl-tetra-decanoyl-ACP + CoA <=> acyl carrier protein + fa4coa,Anteiso-C15:0 CoA Anteisopentadecanoyl-CoA  (cytosol)
   Genes: g.213837.CDS.22 or g.213837.CDS.4771 or g.213837.CDS.165

4. 2-methylpropionyl-CoA[acyl-carrier-protein] transferase
   acyl carrier protein + isobutyryl-CoA(4-) <=> 2-methylpropionyl-ACP,isobutyryl-ACP + CoA  (cytosol)
   Genes: g.213837.CDS.22 or g.213837.CDS.4771 or g.213837.CDS.165

5. 14-methyl-pentadecanoyl-ACP[acyl-carrier-protein] transferase
   14-methyl-pentadecanoyl-ACP + CoA <=> acyl carrier protein + fa6coa,Iso-C16:0 CoA Isohexadecanoyl-CoA  (cytosol)
   Genes: g.213837.CDS.165 or g.213837.CDS.4771 or g.213837.CDS.22

6. 15-methyl-hexa-decanoyl-ACP[acyl-carrier-protein] transferase
   15-methyl-hexa-decanoyl-ACP + CoA <=> acyl carrier protein + fa11coa, Iso-C17:0 CoA Isoheptadecanoyl-CoA  (cytosol)
   Genes: g.213837.CDS.22 or g.213837.CDS.165 or g.213837.CDS.4771

7. 13-methyl-tetra-decanoyl-ACP[acyl-carrier-protein] transferase
   13-methyl-tetra-decanoyl-ACP + CoA <=> acyl carrier protein + fa3coa,Iso-C15:0 CoA Isopentadecanoyl-CoA  (cytosol)
   Genes: g.213837.CDS.22 or g.213837.CDS.4771 or g.213837.CDS.165

8. 12-methyl-tridecanoyl-ACP[acyl-carrier-protein] transferase
   12-methyl-tridecanoyl-ACP + CoA <=> acyl carrier protein + fa1coa,Iso-C14:0 CoA Isotetradecanoyl-CoA  (cytosol)
   Genes: g.213837.CDS.165 or g.213837.CDS.4771 or g.213837.CDS.22

9. 3-methylbutanoyl-CoA[acyl-carrier-protein] transferase
   acyl carrier protein + Isovaleryl-CoA <=> 3-methylbutanoyl-ACP,isovaleryl-ACP + CoA  (cytosol)
   Genes: g.213837.CDS.165 or g.213837.CDS.4771 or g.213837.CDS.22

10. hexadecanoyl-ACP[acyl-carrier-protein] transferase
   CoA + Palmitoyl-ACP (n-C16:0ACP) <=> acyl carrier protein + Palmitoyl-CoA (n-C16:0CoA)  (cytosol)
   Genes: g.213837.CDS.22 or g.213837.CDS.4771 or g.213837.CDS.165

11. stearyl-ACP[acyl-carrier-protein] transferase
   CoA + Octadecanoyl-ACP (n-C18:0ACP) <=> acyl carrier protein + Stearoyl-CoA (n-C18:0CoA)  (cytosol)
   Genes: g.213837.CDS.22 or g.213837.CDS.165 or g.213837.CDS.4771

12. tetradecanoyl-ACP[acyl-carrier-protein] transferase
   CoA + Myristoyl-ACP (n-C14:0ACP) <=> acyl carrier protein + Tetradecanoyl-CoA (n-C14:0CoA)  (cytosol)
   Genes: g.213837.CDS.22 or g.213837.CDS.4771 or g.213837.CDS.165

13. myristoyl-1-acylglycerol-3-phosphate O-acyltransferase
   1-tetradecanoyl-sn-glycerol 3-phosphate + Tetradecanoyl-CoA (n-C14:0CoA) => CoA + 1,2-ditetradecanoyl-sn-glycerol 3-phosphate  (cytosol)
   Genes: g.213837.CDS.5246 or g.213837.CDS.1041

14. CDP-diacylglycerol synthetase (n-C14:0), EC 2.7.7.41
   CTP + H+ + 1,2-ditetradecanoyl-sn-glycerol 3-phosphate => CDP-1,2-ditetradecanoylglycerol + Diphosphate  (cytosol)
   Genes: g.213837.CDS.4038

15. Phosphatidylglycerol synthase (n-C14:0)
   CDP-1,2-ditetradecanoylglycerol + Glycerol 3-phosphate => CMP + H+ + Phosphatidylglycerophosphate (ditetradecanoyl, n-C14:0)  (cytosol)
   Genes: g.213837.CDS.4503

16. phosphatidylglycerol phosphate phosphatase (n-C14:0)
   H2O + Phosphatidylglycerophosphate (ditetradecanoyl, n-C14:0) => Phosphatidylglycerol (ditetradecanoyl, n-C14:0) + phosphate  (cytosol)
   Genes: g.213837.CDS.2793 or g.213837.CDS.1010 or g.213837.CDS.1496

17. myristoyl-cardiolipin synthase
   2 Phosphatidylglycerol (ditetradecanoyl, n-C14:0) <=> cardiolipin (tetratetradecanoyl, n-C14:0) + Glycerol  (cytosol)
   Genes: g.213837.CDS.1704 or g.213837.CDS.1791 or g.213837.CDS.5155 or g.213837.CDS.4373 or g.213837.CDS.4915

18. palmitoyl-cardiolipin synthase
   2 Phosphatidylglycerol (dihexadecanoyl, n-C16:0) <=> cardiolipin (tetrahexadecanoyl, n-C16:0) + Glycerol  (cytosol)
   Genes: g.213837.CDS.5155 or g.213837.CDS.4373 or g.213837.CDS.4915 or g.213837.CDS.1791 or g.213837.CDS.1704

19. stearoyl-cardiolipin synthase
   2 Phosphatidylglycerol (dioctadecanoyl, n-C18:0) <=> cardiolipin (tetraoctadecanoyl, n-C18:0) + Glycerol  (cytosol)
   Genes: g.213837.CDS.1704 or g.213837.CDS.1791 or g.213837.CDS.4373 or g.213837.CDS.4915 or g.213837.CDS.5155

20. anteisopentadecanoyl-cardiolipin synthase
   2 Phosphatidylglycerol (12-methyl-tetradecanoyl, anteiso-C15) <=> cardiolipin (12-methyl-tetradecanoyl, anteiso-C15) + Glycerol  (cytosol)
   Genes: g.213837.CDS.4915 or g.213837.CDS.4373 or g.213837.CDS.5155 or g.213837.CDS.1791 or g.213837.CDS.1704

21. anteisoheptadecanoyl-cardiolipin synthase
   2 Phosphatidylglycerol (14-methyl-hexadecanoyl, anteiso-C17) <=> cardiolipin (14-methyl-hexadecanoyl, anteiso-C17) + Glycerol  (cytosol)
   Genes: g.213837.CDS.4915 or g.213837.CDS.4373 or g.213837.CDS.5155 or g.213837.CDS.1791 or g.213837.CDS.1704

22. isotetradecanoyl-cardiolipin synthase
   2 Phosphatidylglycerol (12-methyltridecanoyl, iso-C14) <=> cardiolipin (12-methyl-tridecanoyl, iso-C14) + Glycerol  (cytosol)
   Genes: g.213837.CDS.1791 or g.213837.CDS.1704 or g.213837.CDS.4373 or g.213837.CDS.5155 or g.213837.CDS.4915

23. isopentadecanoyl-cardiolipin synthase
   2 Phosphatidylglycerol (13-methyltetradecanoyl, iso-C15) <=> cardiolipin (13-methyl-tetradecanoyl, iso-C15) + Glycerol  (cytosol)
   Genes: g.213837.CDS.4373 or g.213837.CDS.4915 or g.213837.CDS.5155 or g.213837.CDS.1704 or g.213837.CDS.1791

24. isohexadecanoyl-cardiolipin synthase
   2 Phosphatidylglycerol (14-methylpentadecanoyl, iso-C16) <=> cardiolipin (14-methyl-pentadecanoyl, iso-C16) + Glycerol  (cytosol)
   Genes: g.213837.CDS.1704 or g.213837.CDS.1791 or g.213837.CDS.4373 or g.213837.CDS.5155 or g.213837.CDS.4915

25. isoheptadecanoyl-cardiolipin synthase
   2 Phosphatidylglycerol (15-methyl-hexadecanoyl, iso-C17) <=> cardiolipin (15-methyl-hexadecanoyl, iso-C17) + Glycerol  (cytosol)
   Genes: g.213837.CDS.4373 or g.213837.CDS.5155 or g.213837.CDS.4915 or g.213837.CDS.1791 or g.213837.CDS.1704

26. Glycerol Kinase, EC 2.7.1.30
   ATP + Glycerol => ADP + Glycerol 3-phosphate + H+  (cytosol)
   Genes: g.213837.CDS.2377

27. glycerol-3-phosphate acyltransferase (C12:0), EC 2.3.1.15
   Dodecanoyl-ACP (n-C12:0ACP) + Glycerol 3-phosphate => 1-acyl-sn-glycerol 3-phosphate(2-) + acyl carrier protein  (cytosol)
   Genes: g.213837.CDS.2579 and (g.213837.CDS.4710 or g.213837.CDS.4475)

28. 1-tetradecanoyl-sn-glycerol 3-phosphate O-acyltransferase (n-C12:0), EC 2.3.1.51
   1-acyl-sn-glycerol 3-phosphate(2-) + Dodecanoyl-ACP (n-C12:0ACP) => acyl carrier protein + 1,2-didodecanoyl-sn-glycerol 3-phosphate  (cytosol)
   Genes: g.213837.CDS.1041 or g.213837.CDS.5246

29. CDP-diacylglycerol synthetase (n-C12:0), EC 2.7.7.41
   CTP + H+ + 1,2-didodecanoyl-sn-glycerol 3-phosphate => CDP-1,2-didodecanoylglycerol + Diphosphate  (cytosol)
   Genes: g.213837.CDS.4038

30. Phosphatidylglycerol synthase (n-C12:0), EC 2.7.8.5
   CDP-1,2-didodecanoylglycerol + Glycerol 3-phosphate => CMP + H+ + Phosphatidylglycerophosphate (didodecanoyl, n-C12:0)  (cytosol)
   Genes: g.213837.CDS.4503

31. phosphatidylglycerol phosphate phosphatase (n-C14:0), EC 3.1.3.27
   H2O + Phosphatidylglycerophosphate (didodecanoyl, n-C12:0) => Phosphatidylglycerol (didodecanoyl, n-C12:0) + phosphate  (cytosol)
   Genes: g.213837.CDS.1010 or g.213837.CDS.2793 or g.213837.CDS.1496

32. Phosphatidylserine syntase (n-C12:0), EC 2.7.8.8
   CDP-1,2-didodecanoylglycerol + L-serine => CMP + H+ + phosphatidylserine (didodecanoyl, n-C12:0)  (cytosol)
   Genes: g.213837.CDS.4517 or g.213837.CDS.783 or g.213837.CDS.4972

33. Phosphatidylserine decarboxylase (n-C12:0), EC 4.1.1.65
   H+ + phosphatidylserine (didodecanoyl, n-C12:0) => CO2 + phosphatidylethanolamine (didodecanoyl, n-C12:0)  (cytosol)
   Genes: g.213837.CDS.2962

34. Lysophospholipase L1 (2-acylglycerophosphotidate, n-C12:0)
   1-acyl-sn-glycerol 3-phosphate(2-) + H2O => laurate + Glycerol 3-phosphate + H+  (cytosol)
   Genes: g.213837.CDS.1385 or g.213837.CDS.1334

35. glycerol-3-phosphate acyltransferase (C14:0), EC 2.3.1.15
   Glycerol 3-phosphate + Myristoyl-ACP (n-C14:0ACP) => 1-tetradecanoyl-sn-glycerol 3-phosphate + acyl carrier protein  (cytosol)
   Genes: g.213837.CDS.2579 and (g.213837.CDS.4475 or g.213837.CDS.4710)

36. 1-tetradecanoyl-sn-glycerol 3-phosphate O-acyltransferase (n-C14:0), EC 2.3.1.51
   1-tetradecanoyl-sn-glycerol 3-phosphate + Myristoyl-ACP (n-C14:0ACP) => acyl carrier protein + 1,2-ditetradecanoyl-sn-glycerol 3-phosphate  (cytosol)
   Genes: g.213837.CDS.5246 or g.213837.CDS.1041

37. Lysophospholipase L1 (2-acylglycerophosphotidate, n-C14:0)
   1-tetradecanoyl-sn-glycerol 3-phosphate + H2O => Glycerol 3-phosphate + H+ + tetradecanoate (n-C14:0)  (cytosol)
   Genes: g.213837.CDS.1385 or g.213837.CDS.1334

38. glycerol-3-phosphate acyltransferase (C14:1), EC 2.3.1.15
   Glycerol 3-phosphate + cis-tetradec-7-enoyl-[acyl-carrier protein] (n-C14:1) => 1-tetradec-7-enoyl-sn-glycerol 3-phosphate + acyl carrier protein  (cytosol)
   Genes: g.213837.CDS.2579 and (g.213837.CDS.4475 or g.213837.CDS.4710)

39. 1-tetradec-7-enoyl-sn-glycerol 3-phosphate O-acyltransferase (n-C14:1), EC 2.3.1.51
   1-tetradec-7-enoyl-sn-glycerol 3-phosphate + cis-tetradec-7-enoyl-[acyl-carrier protein] (n-C14:1) => acyl carrier protein + 1,2-ditetradec-7-enoyl-sn-glycerol 3-phosphate  (cytosol)
   Genes: g.213837.CDS.5246 or g.213837.CDS.1041

40. CDP-diacylglycerol synthetase (n-C14:1), EC 2.7.7.41
   CTP + H+ + 1,2-ditetradec-7-enoyl-sn-glycerol 3-phosphate => CDP-1,2-ditetradec-7-enoylglycerol + Diphosphate  (cytosol)
   Genes: g.213837.CDS.4038

41. Phosphatidylglycerol synthase (n-C14:1)
   CDP-1,2-ditetradec-7-enoylglycerol + Glycerol 3-phosphate => CMP + H+ + Phosphatidylglycerophosphate (ditetradec-7-enoyl, n-C14:1)  (cytosol)
   Genes: g.213837.CDS.4503

42. phosphatidylglycerol phosphate phosphatase (n-C14:1)
   H2O + Phosphatidylglycerophosphate (ditetradec-7-enoyl, n-C14:1) => Phosphatidylglycerol (ditetradec-7-enoyl, n-C14:1) + phosphate  (cytosol)
   Genes: g.213837.CDS.1496 or g.213837.CDS.2793 or g.213837.CDS.1010

43. Phosphatidylserine syntase (n-C14:1)
   CDP-1,2-ditetradec-7-enoylglycerol + L-serine => CMP + H+ + phosphatidylserine (ditetradec-7-enoyl, n-C14:1)  (cytosol)
   Genes: g.213837.CDS.4972 or g.213837.CDS.4517 or g.213837.CDS.783

44. Phosphatidylserine decarboxylase (n-C14:1)
   H+ + phosphatidylserine (ditetradec-7-enoyl, n-C14:1) => CO2 + phosphatidylethanolamine (ditetradec-7-enoyl, n-C14:1)  (cytosol)
   Genes: g.213837.CDS.2962

45. Lysophospholipase L1 (2-acylglycerophosphotidate, n-C14:1)
   1-tetradec-7-enoyl-sn-glycerol 3-phosphate + H2O => Glycerol 3-phosphate + H+ + tetradecenoate (n-C14:1)  (cytosol)
   Genes: g.213837.CDS.1334 or g.213837.CDS.1385

46. glycerol-3-phosphate acyltransferase (C16:0), EC 2.3.1.15
   Glycerol 3-phosphate + Palmitoyl-ACP (n-C16:0ACP) => 1-hexadecanoyl-sn-glycerol 3-phosphate + acyl carrier protein  (cytosol)
   Genes: g.213837.CDS.2579 and (g.213837.CDS.4475 or g.213837.CDS.4710)

47. palmitoyl-1-acylglycerol-3-phosphate O-acyltransferase
   1-hexadecanoyl-sn-glycerol 3-phosphate + Palmitoyl-CoA (n-C16:0CoA) => CoA + 1,2-dihexadecanoyl-sn-glycerol 3-phosphate  (cytosol)
   Genes: g.213837.CDS.5246 or g.213837.CDS.1041

48. CDP-diacylglycerol synthetase (n-C16:0), EC 2.7.7.41
   CTP + H+ + 1,2-dihexadecanoyl-sn-glycerol 3-phosphate => CDP-1,2-dihexadecanoylglycerol + Diphosphate  (cytosol)
   Genes: g.213837.CDS.4038

49. Phosphatidylglycerol synthase (n-C16:0), EC 2.7.8.5
   CDP-1,2-dihexadecanoylglycerol + Glycerol 3-phosphate => CMP + H+ + Phosphatidylglycerophosphate (dihexadecanoyl, n-C16:0)  (cytosol)
   Genes: g.213837.CDS.4503

50. phosphatidylglycerol phosphate phosphatase (n-C16:0), EC 3.1.3.27
   H2O + Phosphatidylglycerophosphate (dihexadecanoyl, n-C16:0) => Phosphatidylglycerol (dihexadecanoyl, n-C16:0) + phosphate  (cytosol)
   Genes: g.213837.CDS.1496 or g.213837.CDS.2793 or g.213837.CDS.1010

51. Phosphatidylserine syntase (n-C16:0), EC 2.7.8.8
   CDP-1,2-dihexadecanoylglycerol + L-serine => CMP + H+ + phosphatidylserine (dihexadecanoyl, n-C16:0)  (cytosol)
   Genes: g.213837.CDS.4517 or g.213837.CDS.783 or g.213837.CDS.4972

52. Phosphatidylserine decarboxylase (n-C16:0), EC 4.1.1.65
   H+ + phosphatidylserine (dihexadecanoyl, n-C16:0) => CO2 + phosphatidylethanolamine (dihexadecanoyl, n-C16:0)  (cytosol)
   Genes: g.213837.CDS.2962

53. 1-hexadecanoyl-sn-glycerol 3-phosphate O-acyltransferase (n-C16:0), EC 2.3.1.51
   1-hexadecanoyl-sn-glycerol 3-phosphate + Palmitoyl-ACP (n-C16:0ACP) => acyl carrier protein + 1,2-dihexadecanoyl-sn-glycerol 3-phosphate  (cytosol)
   Genes: g.213837.CDS.5246 or g.213837.CDS.1041

54. Lysophospholipase L1 (2-acylglycerophosphotidate, n-C16:0)
   1-hexadecanoyl-sn-glycerol 3-phosphate + H2O => Glycerol 3-phosphate + H+ + Hexadecanoate (n-C16:0)  (cytosol)
   Genes: g.213837.CDS.1334 or g.213837.CDS.1385

55. glycerol-3-phosphate acyltransferase (C16:1), EC 2.3.1.15
   Glycerol 3-phosphate + cis-hexadec-9-enoyl-[acyl-carrier protein] (n-C16:1) => 1-hexadec-9-enoyl-sn-glycerol 3-phosphate + acyl carrier protein  (cytosol)
   Genes: (g.213837.CDS.4710 or g.213837.CDS.4475) and g.213837.CDS.2579

56. 1-hexadec-7-enoyl-sn-glycerol 3-phosphate O-acyltransferase (n-C16:1), EC 2.3.1.51
   1-hexadec-9-enoyl-sn-glycerol 3-phosphate + cis-hexadec-9-enoyl-[acyl-carrier protein] (n-C16:1) => acyl carrier protein + 1,2-dihexadec-9-enoyl-sn-glycerol 3-phosphate  (cytosol)
   Genes: g.213837.CDS.5246 or g.213837.CDS.1041

57. CDP-diacylglycerol synthetase (n-C16:1), EC 2.7.7.41
   CTP + H+ + 1,2-dihexadec-9-enoyl-sn-glycerol 3-phosphate => CDP-1,2-dihexadec-9-enoylglycerol + Diphosphate  (cytosol)
   Genes: g.213837.CDS.4038

58. Phosphatidylglycerol synthase (n-C16:1), EC 2.7.8.5
   CDP-1,2-dihexadec-9-enoylglycerol + Glycerol 3-phosphate => CMP + H+ + Phosphatidylglycerophosphate (dihexadec-9-enoyl, n-C16:1)  (cytosol)
   Genes: g.213837.CDS.4503

59. phosphatidylglycerol phosphate phosphatase (n-C16:1), EC 3.1.3.27
   H2O + Phosphatidylglycerophosphate (dihexadec-9-enoyl, n-C16:1) => Phosphatidylglycerol (dihexadec-9-enoyl, n-C16:1) + phosphate  (cytosol)
   Genes: g.213837.CDS.2793 or g.213837.CDS.1010 or g.213837.CDS.1496

60. Phosphatidylserine syntase (n-C16:1), EC 2.7.8.8
   CDP-1,2-dihexadec-9-enoylglycerol + L-serine => CMP + H+ + phosphatidylserine (dihexadec-9-enoyl, n-C16:1)  (cytosol)
   Genes: g.213837.CDS.4972 or g.213837.CDS.783 or g.213837.CDS.4517

61. Phosphatidylserine decarboxylase (n-C16:1), EC 4.1.1.65
   H+ + phosphatidylserine (dihexadec-9-enoyl, n-C16:1) => CO2 + phosphatidylethanolamine (dihexadec-9enoyl, n-C16:1)  (cytosol)
   Genes: g.213837.CDS.2962

62. Lysophospholipase L1 (2-acylglycerophosphotidate, n-C16:1)
   1-hexadec-9-enoyl-sn-glycerol 3-phosphate + H2O => Glycerol 3-phosphate + H+ + Hexadecenoate (n-C16:1)  (cytosol)
   Genes: g.213837.CDS.1334 or g.213837.CDS.1385

63. glycerol-3-phosphate acyltransferase (C18:0), EC 2.3.1.15
   Glycerol 3-phosphate + Octadecanoyl-ACP (n-C18:0ACP) => 1-octadecanoyl-sn-glycerol 3-phosphate + acyl carrier protein  (cytosol)
   Genes: (g.213837.CDS.4710 or g.213837.CDS.4475) and g.213837.CDS.2579

64. stearoyl-1-acylglycerol-3-phosphate O-acyltransferase
   1-octadecanoyl-sn-glycerol 3-phosphate + Stearoyl-CoA (n-C18:0CoA) => CoA + 1,2-dioctadecanoyl-sn-glycerol 3-phosphate  (cytosol)
   Genes: g.213837.CDS.5246 or g.213837.CDS.1041

65. CDP-diacylglycerol synthetase (n-C18:0), EC 2.7.7.41
   CTP + H+ + 1,2-dioctadecanoyl-sn-glycerol 3-phosphate => CDP-1,2-dioctadecanoylglycerol + Diphosphate  (cytosol)
   Genes: g.213837.CDS.4038

66. Phosphatidylglycerol synthase (n-C18:0), EC 2.7.8.5
   CDP-1,2-dioctadecanoylglycerol + Glycerol 3-phosphate => CMP + H+ + Phosphatidylglycerophosphate (dioctadecanoyl, n-C18:0)  (cytosol)
   Genes: g.213837.CDS.4503

67. phosphatidylglycerol phosphate phosphatase (n-C18:0), EC 3.1.3.27
   H2O + Phosphatidylglycerophosphate (dioctadecanoyl, n-C18:0) => Phosphatidylglycerol (dioctadecanoyl, n-C18:0) + phosphate  (cytosol)
   Genes: g.213837.CDS.2793 or g.213837.CDS.1010 or g.213837.CDS.1496

68. Phosphatidylserine syntase (n-C18:0), EC 2.7.8.8
   CDP-1,2-dioctadecanoylglycerol + L-serine => CMP + H+ + phosphatidylserine (dioctadecanoyl, n-C18:0)  (cytosol)
   Genes: g.213837.CDS.4972 or g.213837.CDS.783 or g.213837.CDS.4517

69. Phosphatidylserine decarboxylase (n-C18:0), EC 4.1.1.65
   H+ + phosphatidylserine (dioctadecanoyl, n-C18:0) => CO2 + phosphatidylethanolamine (dioctadecanoyl, n-C18:0)  (cytosol)
   Genes: g.213837.CDS.2962

70. 1-octadecanoyl-sn-glycerol 3-phosphate O-acyltransferase (n-C18:0), EC 2.3.1.51
   1-octadecanoyl-sn-glycerol 3-phosphate + Octadecanoyl-ACP (n-C18:0ACP) => acyl carrier protein + 1,2-dioctadecanoyl-sn-glycerol 3-phosphate  (cytosol)
   Genes: g.213837.CDS.5246 or g.213837.CDS.1041

71. Lysophospholipase L1 (2-acylglycerophosphotidate, n-C18:0)
   1-octadecanoyl-sn-glycerol 3-phosphate + H2O => Glycerol 3-phosphate + H+ + octadecanoate (n-C18:0)  (cytosol)
   Genes: g.213837.CDS.1334 or g.213837.CDS.1385

72. glycerol-3-phosphate acyltransferase (C18:1), EC 2.3.1.15
   Glycerol 3-phosphate + cis-octadec-11-enoyl-[acyl-carrier protein] (n-C18:1) => 1-octadec-11-enoyl-sn-glycerol 3-phosphate + acyl carrier protein  (cytosol)
   Genes: g.213837.CDS.2579 and (g.213837.CDS.4475 or g.213837.CDS.4710)

73. 1-octadec-7-enoyl-sn-glycerol 3-phosphate O-acyltransferase (n-C18:1), EC 2.3.1.51
   1-octadec-11-enoyl-sn-glycerol 3-phosphate + cis-octadec-11-enoyl-[acyl-carrier protein] (n-C18:1) => acyl carrier protein + 1,2-dioctadec-11-enoyl-sn-glycerol 3-phosphate  (cytosol)
   Genes: g.213837.CDS.5246 or g.213837.CDS.1041

74. CDP-diacylglycerol synthetase (n-C18:1), EC 2.7.7.41
   CTP + H+ + 1,2-dioctadec-11-enoyl-sn-glycerol 3-phosphate => CDP-1,2-dioctadec-11-enoylglycerol + Diphosphate  (cytosol)
   Genes: g.213837.CDS.4038

75. Phosphatidylglycerol synthase (n-C18:1), EC 2.7.8.5
   CDP-1,2-dioctadec-11-enoylglycerol + Glycerol 3-phosphate => CMP + H+ + Phosphatidylglycerophosphate (dioctadec-11-enoyl, n-C18:1)  (cytosol)
   Genes: g.213837.CDS.4503

76. phosphatidylglycerol phosphate phosphatase (n-C18:1), EC 3.1.3.27
   H2O + Phosphatidylglycerophosphate (dioctadec-11-enoyl, n-C18:1) => Phosphatidylglycerol (dioctadec-11-enoyl, n-C18:1) + phosphate  (cytosol)
   Genes: g.213837.CDS.1496 or g.213837.CDS.1010 or g.213837.CDS.2793

77. Phosphatidylserine syntase (n-C18:1), EC 2.7.8.8
   CDP-1,2-dioctadec-11-enoylglycerol + L-serine => CMP + H+ + phosphatidylserine (dioctadec-11-enoyl, n-C18:1)  (cytosol)
   Genes: g.213837.CDS.783 or g.213837.CDS.4517 or g.213837.CDS.4972

78. Phosphatidylserine decarboxylase (n-C18:1), EC 4.1.1.65
   H+ + phosphatidylserine (dioctadec-11-enoyl, n-C18:1) => CO2 + phosphatidylethanolamine (dioctadec-11-enoyl, n-C18:1)  (cytosol)
   Genes: g.213837.CDS.2962

79. Lysophospholipase L1 (2-acylglycerophosphotidate, n-C18:1)
   1-octadec-11-enoyl-sn-glycerol 3-phosphate + H2O => Glycerol 3-phosphate + H+ + octadecenoate (n-C18:1)  (cytosol)
   Genes: g.213837.CDS.1385 or g.213837.CDS.1334

80. anteisopentadecanoyl-glycerol-3-phosphate O-acyltransferase
   fa4coa,Anteiso-C15:0 CoA Anteisopentadecanoyl-CoA + Glycerol 3-phosphate + H+ => 1-anteisopentadecanoyl-sn-glycerol 3-phosphate (12-methyl-tetradecanoyl, anteiso-C15) + CoA  (cytosol)
   Genes: g.213837.CDS.2579 and (g.213837.CDS.4475 or g.213837.CDS.4710)

81. anteisopentadecanoyl-1-acylglycerol-3-phosphate O-acyltransferase
   1-anteisopentadecanoyl-sn-glycerol 3-phosphate (12-methyl-tetradecanoyl, anteiso-C15) + fa4coa,Anteiso-C15:0 CoA Anteisopentadecanoyl-CoA => CoA + H+ + 1,2-dianteisopentadecanoyl-sn-glycerol 3-phosphate (12-methyl-tetradecanoyl, anteiso-C15)  (cytosol)
   Genes: g.213837.CDS.1041 or g.213837.CDS.5246

82. anteisopentadecanoyl-phosphatidate cytidylyltransferase
   CTP + H+ + 1,2-dianteisopentadecanoyl-sn-glycerol 3-phosphate (12-methyl-tetradecanoyl, anteiso-C15) => CDP-1,2-dianteisopentadecanoylglycerol (12-methyl-tetradecanoyl, anteiso-C15) + Diphosphate  (cytosol)
   Genes: g.213837.CDS.4038

83. anteisopentadecanoyl-CDPdiacylglycerolsn-glycerol-3-phosphate 3-phosphatidyltransferase
   CDP-1,2-dianteisopentadecanoylglycerol (12-methyl-tetradecanoyl, anteiso-C15) + Glycerol 3-phosphate => CMP + H+ + Phosphatidylglycerophosphate (12-methyl-tetradecanoyl, anteiso-C15)  (cytosol)
   Genes: g.213837.CDS.4503

84. anteisopentadecanoyl-Phosphatidylglycerophosphate phosphohydrolase
   H2O + Phosphatidylglycerophosphate (12-methyl-tetradecanoyl, anteiso-C15) => Phosphatidylglycerol (12-methyl-tetradecanoyl, anteiso-C15) + phosphate  (cytosol)
   Genes: g.213837.CDS.1496 or g.213837.CDS.2793 or g.213837.CDS.1010

85. anteisopentadecanoyl-CDPdiacylglycerol-serine O-phosphatidyltransferase
   CDP-1,2-dianteisopentadecanoylglycerol (12-methyl-tetradecanoyl, anteiso-C15) + L-serine => CMP + H+ + Phosphatidylserine (12-methyl-tetradecanoyl, anteiso-C15)  (cytosol)
   Genes: g.213837.CDS.4972 or g.213837.CDS.4517 or g.213837.CDS.783

86. anteisopentadecanoyl-phosphatidylserine decarboxylase
   H+ + Phosphatidylserine (12-methyl-tetradecanoyl, anteiso-C15) => CO2 + Phosphatidylethanolamine (12-methyl-tetradecanoyl, anteiso-C15)  (cytosol)
   Genes: g.213837.CDS.2962

87. anteisoheptadecanoyl-glycerol-3-phosphate O-acyltransferase
   fa12coa,Anteiso-C17:0 CoA Anteisoheptadecanoyl-CoA + Glycerol 3-phosphate => 1-anteisoheptadecanoyl-sn-glycerol 3-phosphate (14-methyl-hexadecanoyl, anteiso-C17) + CoA  (cytosol)
   Genes: g.213837.CDS.2579 and (g.213837.CDS.4475 or g.213837.CDS.4710)

88. anteisoheptadecanoyl-1-acylglycerol-3-phosphate O-acyltransferase
   1-anteisoheptadecanoyl-sn-glycerol 3-phosphate (14-methyl-hexadecanoyl, anteiso-C17) + fa12coa,Anteiso-C17:0 CoA Anteisoheptadecanoyl-CoA => CoA + 1,2-dianteisoheptadecanoyl-sn-glycerol 3-phosphate (14-methyl-hexadecanoyl, anteiso-C17)  (cytosol)
   Genes: g.213837.CDS.1041 or g.213837.CDS.5246

89. anteisoheptadecanoyl-phosphatidate cytidylyltransferase
   CTP + H+ + 1,2-dianteisoheptadecanoyl-sn-glycerol 3-phosphate (14-methyl-hexadecanoyl, anteiso-C17) => CDP-1,2-dianteisoheptadecanoylglycerol (14-methyl-hexadecanoyl, anteiso-C17) + Diphosphate  (cytosol)
   Genes: g.213837.CDS.4038

90. anteisoheptadecanoyl-CDPdiacylglycerolsn-glycerol-3-phosphate 3-phosphatidyltransferase
   CDP-1,2-dianteisoheptadecanoylglycerol (14-methyl-hexadecanoyl, anteiso-C17) + Glycerol 3-phosphate => CMP + H+ + Phosphatidylglycerophosphate (14-methyl-hexadecanoyl, anteiso-C17)  (cytosol)
   Genes: g.213837.CDS.4503

91. anteisoheptadecanoyl-Phosphatidylglycerophosphate phosphohydrolase
   H2O + Phosphatidylglycerophosphate (14-methyl-hexadecanoyl, anteiso-C17) => Phosphatidylglycerol (14-methyl-hexadecanoyl, anteiso-C17) + phosphate  (cytosol)
   Genes: g.213837.CDS.2793 or g.213837.CDS.1010 or g.213837.CDS.1496

92. anteisoheptadecanoyl-CDPdiacylglycerol-serine O-phosphatidyltransferase
   CDP-1,2-dianteisoheptadecanoylglycerol (14-methyl-hexadecanoyl, anteiso-C17) + L-serine => CMP + H+ + Phosphatidylserine (14-methyl-hexadecanoyl, anteiso-C17)  (cytosol)
   Genes: g.213837.CDS.783 or g.213837.CDS.4517 or g.213837.CDS.4972

93. anteisoheptadecanoyl-phosphatidylserine decarboxylase
   H+ + Phosphatidylserine (14-methyl-hexadecanoyl, anteiso-C17) => CO2 + Phosphatidylethanolamine (14-methyl-hexadecanoyl, anteiso-C17)  (cytosol)
   Genes: g.213837.CDS.2962

94. anteisoheptadecanoyl-phosphatidic acid phosphatase
   H2O + 1,2-dianteisoheptadecanoyl-sn-glycerol 3-phosphate (14-methyl-hexadecanoyl, anteiso-C17) => 1,2-Dianteisoheptadecanoyl-sn-glycerol + phosphate  (cytosol)